Glyoxylate and dicarboxylate metabolism in Latilactobacillus sakei subsp. sakei LS25
Subsystem of Lactobacillus sakei subsp. sakei LS25 (Tjmoutinho/Lactobacillus), a genome-scale metabolic model of Latilactobacillus sakei subsp. sakei LS25. It holds 6 reactions and 5 genes.
The model file names no subsystems; reactions are grouped by the subsystem or pathway that their identifiers have in BiGG, VMH, KEGG or MetaCyc, so a group may be only a fragment of its pathway.

reaction | equation | compartment | EC | gene rule | PMID
rxn01280_c: (R)-Glycerate:NAD+ oxidoreductase | NAD + Glycerate <-> NADH + H+ + Tartronate semialdehyde | cytosol | 1.1.1.60 | 1285582_._4_._peg_._504 or 1285582_._4_._peg_._504 | -
rxn01281_c: (R)-Glycerate:NADP+ oxidoreductase | NADP + Glycerate <-> NADPH + H+ + Tartronate semialdehyde | cytosol | 1.1.1.60 | 1285582_._4_._peg_._504 or 1285582_._4_._peg_._504 | -
rxn00908_c: glycine synthase | NAD + Glycine + Tetrahydrofolate <-> NADH + CO2 + NH3 + 5-10-Methylenetetrahydrofolate | cytosol | 1.4.4.2, 1.8.1.4, 2.1.2.10 | 1285582_._4_._peg_._682 | -
rxn00328_c: 4-hydroxy-2-oxoglutarate glyoxylate-lyase (pyruvate-forming) | 4-Hydroxy-2-oxoglutarate <-> Pyruvate + Glyoxalate | cytosol | 4.1.3.16, 4.1.3.42 | (1285582_._4_._peg_._792 and 1285582_._4_._peg_._792) or 1285582_._4_._peg_._792 | -
rxn00980_c: 2-Phosphoglycolate phosphohydrolase | H2O + 2-Phosphoglycolate -> Phosphate + Glycolate | cytosol | 3.1.3.18 | 1285582_._4_._peg_._32 | -
rxn01014_c: hydroxypyruvate carboxy-lyase (glycolaldehyde-forming) | H+ + Hydroxypyruvate <-> CO2 + Glycolaldehyde | cytosol | 4.1.1.40 | 1285582_._4_._peg_._1249 | -